Quorum sensing - Shewanella sp. MR-4
KEGG pathway she02024
Organism: Shewanella sp. MR-4 (Prokaryotes > Bacteria > other Gammaproteobacteria > Shewanella)
Derived from the reference map by orthology, which does not show that the pathway is active here.
Class: Cellular Processes > Cellular community - prokaryotes

Interactions and regulation (reference wiring, genes placed by orthology)
- Shewmr4_1828 [qseC] activates Shewmr4_1827 [qseB] and Shewmr4_0053 [kdpE] by phosphorylation.
- Shewmr4_0934 [luxS] is linked to R-THMF (relation type not given).

Genes
- Shewmr4_0934: quorum-sensing autoinducer 2 (AI-2), LuxS [K07173; EC 4.4.1.21]
- Shewmr4_0598: RNA-binding protein Hfq [K03666]
- Shewmr4_1462: anthranilate synthase, component I [K01657; EC 4.1.3.27]
- Shewmr4_1461: anthranilate synthase, component II [K01658; EC 4.1.3.27]
- Shewmr4_1590: 3-deoxy-D-arabinoheptulosonate-7-phosphate synthase [K01626; EC 2.5.1.54]
- Shewmr4_3358: 3-deoxy-D-arabinoheptulosonate-7-phosphate synthase [K01626; EC 2.5.1.54]
- Shewmr4_2834: 3-deoxy-D-arabinoheptulosonate-7-phosphate synthase [K01626; EC 2.5.1.54]
- Shewmr4_1828: periplasmic sensor signal transduction histidine kinase [K07645; EC 2.7.13.3]
- Shewmr4_1827: two component transcriptional regulator, winged helix family [K07666]
- Shewmr4_0053: two component transcriptional regulator, winged helix family [K07667]
- Shewmr4_0384: putative outer membrane adhesin like protein [K20276]
- Shewmr4_0078: AMP-dependent synthetase and ligase [K01897; EC 6.2.1.3]
- Shewmr4_2177: AMP-dependent synthetase and ligase [K01897; EC 6.2.1.3]
- Shewmr4_0883: AMP-dependent synthetase and ligase [K01897; EC 6.2.1.3]
- Shewmr4_3617: AMP-dependent synthetase and ligase [K01897; EC 6.2.1.3]
- Shewmr4_0618: transcriptional regulator, Crp/Fnr family [K10914]
- Shewmr4_2438: GTP cyclohydrolase II [K01497; EC 3.5.4.25]
- Shewmr4_1096: diaminohydroxyphosphoribosylaminopyrimidine deaminase / 5-amino-6-(5-phosphoribosylamino)uracil reductase [K11752; EC 3.5.4.26, 1.1.1.193]
- Shewmr4_1941: RND efflux system, outer membrane lipoprotein, NodT family [K18139]
- Shewmr4_3940: protein translocase subunit yidC [K03217]
- Shewmr4_1390: peptidase S8 and S53, subtilisin, kexin, sedolisin [K14645; EC 3.4.21.-]
- Shewmr4_0186: protein translocase subunit secE/sec61 gamma [K03073]
- Shewmr4_1023: protein translocase subunit secG [K03075]
- Shewmr4_0219: protein translocase subunit secY/sec61 alpha [K03076]
- Shewmr4_1383: protein translocase subunit yajC [K03210]
- Shewmr4_3562: protein translocase subunit secA [K03070; EC 7.4.2.8]
- Shewmr4_3774: signal recognition particle-docking protein FtsY [K03110]
- Shewmr4_0047: protein translocase subunit secB [K03071]
- Shewmr4_2839: signal recognition particle subunit FFH/SRP54 (srp54) [K03106; EC 3.6.5.4]
